Novobiocin biosynthesis in Bradyrhizobium japonicum USDA 6
Subsystem of Path2Models BMID000000141451, a genome-scale metabolic model of Bradyrhizobium japonicum USDA 6. It holds 2 reactions and 4 genes.
The model assigns no subsystems; reactions are grouped by the KEGG pathway of their KEGG reaction, so a group may be only a fragment of its pathway. Arrows are two-way because the pipeline did not curate directions.

reaction | equation | compartment | EC | gene rule | PMID
L-tyrosine:2-oxoglutarate aminotransferase | 2-oxoglutarate + L-tyrosine zwitterion <-> 3-(4-hydroxyphenyl)pyruvate + L-glutamate | intracellular | 2.6.1.1, 2.6.1.5, 2.6.1.57, 2.6.1.9 | BJ6T_18880 or BJ6T_25950 or BJ6T_15010 | -
Prephenate:NAD+ oxidoreductase(decarboxylating) | prephenate + NAD(+) <-> NADH(2-) + CO(2) + 3-(4-hydroxyphenyl)pyruvate | intracellular | 1.3.1.12, 1.3.1.43, 1.3.1.52 | BJ6T_15000 | -

Genes: BJ6T_18880, BJ6T_25950, BJ6T_15010, BJ6T_15000